One subsystem of blankName (saracardoso/Metabolic_Models), a genome-scale metabolic model of Homo sapiens: 1497 reactions.

- H+ [extracellular] + inositol-1-phosphate [extracellular] => H+ [cytosol] + inositol-1-phosphate [cytosol]. Transport of Myo-Inositol 1-Phosphate, Proton Symport, no gene assigned. PMID 8145081. Closed in the default model.
Boundary reactions, extracellular, both ways: benzo[a]pyrene; naphthalene; aflatoxin B1; trichloroethene; bromobenzene; 7,12-dimethylbenz[a]anthracene; 4-(n-nitrosomethylamino)-1-(3-pyridyl)-1-butanone; 1-nitronaphthalene; 1,1-dichloroethylene; 1,2-dibromoethane; TAG-extraction; propanoate; butyrate; valeric acid; hexanoic acid; octanoic acid; nonanoic acid; decanoic acid; glucose; linoleate; linolenate; phytanic acid; histidine; isoleucine; leucine; lysine; methionine; phenylalanine; threonine; tryptophan; valine; H2O; O2; chylomicron remnant; VLDL remnant; LDL remnant; CO2; alanine; asparagine; glutamine; tyrosine; cysteine; arginine; glycine; proline; serine; aspartate; glutamate; Pi; NH3; sulfate; urate; Fe2+; HCO3-; H+; choline; ethanolamine; glycerol; acetate; ornithine; sulfite; methylimidazoleacetic acid; 4-aminobutyrate; dopamine; noradrenaline; 5-hydroxy-L-tryptophan; adrenaline; Fe3+; D-aspartate; D-alanine; ethanol; 5-formyl-THF; H2S; 1-methylnicotinamide; thiamin-PPP; heme; biotin; biocytin; keratan sulfate I; keratan sulfate I, degradation product 1; keratan sulfate II (core 2-linked); keratan sulfate II (core 4-linked); chondroitin sulfate A (GalNAc4S-GlcA) proteoglycan; chondroitin sulfate C (GalNAc6S-GlcA) proteoglycan; chondroitin sulfate D (GlcNAc6S-GlcA2S) proteoglycan; chondroitin sulfate E (GalNAc4,6diS-GlcA) proteoglycan; hyaluronate; de-Fuc form of PA6; PA6; n2m2nmasn; sialyl-Tn antigen; disialyl-T antigen; estradiol-17beta 3-glucuronide; sarcosine; acetoacetate; pyruvate; (R)-3-hydroxybutanoate; L-lactate; D-lactate; mannose; xylitol; fructose; galactose; nicotinate; riboflavin; pyridoxine; pantothenate; folate; retinol; iodide; nitrite; chloride; alpha-tocopherol; alpha-tocotrienol; gamma-tocopherol; gamma-tocotrienol; ITP; dITP; ascorbate; thiamin; hydrogen-cyanide; homoserine; leukotriene F4; oxalate; lipoic acid; glucosamine; selenate; 2-acetyl-1-alkyl-sn-glycero-3-phosphocholine; citrulline; D-xylose; glycophosphatidylinositol-(GPI)-anchored-protein-precursor; 10-formyl-THF; 10-formyl-THF-glu(7); 13-cis-retinoyl-glucuronide; 25-hydroxyvitamin D2; calcidiol; 2-hydroxybutyrate; 2-methylcitrate; 3,4-dihydroxyphenylethyleneglycol; L-dopa; cGMP; L-3-amino-isobutanoate; D-3-amino-isobutanoate; 4-hydroxy-debrisoquine; 4-hydroxyphenylacetate; isocaproic-aldehyde; 4-pyridoxate; 5-alpha-dihydrotestosterone; 5alpha-dihydrotestosterone-glucuronide; 5-hydroxy-omeprazole.
Boundary reactions, extracellular, both ways: 5-methyl-THF; heptaglutamyl-folate(DHF); heptaglutamyl-folate(THF); L-arabitol; acetaldehyde; acetone; type III A glycolipid; type IIIAb; acetylcholine; sialyl(1,3)-sialyl(2,6)-galactosylgloboside; sialyl(2,3)-sialyl(2,6)-galactosylgloboside; 3,8-LD1; disialylgalactosylgloboside; adenine; adenosine; ADP; ADP-ribose-2-phosphate; etiocholan-3alpha-ol-17-one 3-glucuronide; 1-alkyl-2-lysoglycerol-3-phosphocholine; AKG; beta-alanine; aldosterone; AMP; androsterone; androsterone-glucuronide; antipyrine; 20alpha-hydroxy-4-pregnen-3-one; aquacob(III)alamin; L-arabinose; bilirubin-bisglucuronoside; bilirubin; cAMP; beta-carotene; cys-gly; cholate; glycocholate; taurocholate; glycochenodeoxycholate; taurochenodeoxycholate; cholesterol; citrate; CMP; CO; creatine; cytosine; L-carnitine; cortisol; corticosterone; cytidine; deoxycytidine; debrisoquin; dehydroascorbic acid; dehydroepiandrosterone sulfate; dihydrofolate; deoxyinosine; edaravone; 2,6-dimethylheptanoyl-carnitine; dopamine-3-O-sulfate; deoxyuridine; aflatoxin B1-exo-8,9-epoxide; ebastine; hydroxylated-ebastine; estradiol-17beta; 16-glucuronide-estriol; estrone-glucuronide; estrone 3-sulfate; formate; fucacgalfucgalacglcgalgluside heparan sulfate; IV3Neu5Ac,III4Fuc-Lc4Cer; fucfucfucgalacglc13galacglcgal14acglcgalgluside heparan sulfate; fucgalfucgalacglcgalgluside heparan sulfate; 6-deoxy-L-galactose; galfuc12gal14acglcgalgluside heparan sulfate; galgalfucfucgalacglcgalacglcgal14acglcgalgluside heparan sulfate; globoside; GD1beta; (5-L-glutamyl)-L-amino acid; GDP; betaine; glycerate; GMP; GP1calpha; GQ1balpha; guanosine; GT1a; GSSG; GSH; GTP; H2O2; 4-hydroxy-17beta-estradiol; hypoxanthine; IMP; inositol; inosine; cystine; leukotriene B4; leukotriene C4; LTD4; leukotriene E4; limonene; methanol; L-metanephrine; methylglyoxal; NAD+; NADP+; nicotinamide; NO; norepinephrine sulfate; O2-; 9-O-acetylated-GD3; 9-O-acetylated-GT3; omeprazole; (1R,2S)-naphthalene 1,2-oxide; [protein]-L-lysine; perillyl alcohol; phenylacetylglutamine; progesterone; prostaglandin D2; prostaglandin E1; prostaglandin E2; prostaglandin F2alpha; pyridoxamine; pyridoxal; ribitol; retinoate; retinoyl-glucuronide; ribose; (S)-3-sulfolactate; sphingosylphosphorylcholine; sphinganine-1-phosphate; sphingosine-1-phosphate; serotonin; succinate; sucrose; D-tagatose; taurine; thiocyanate; THF; thymidine; thyroxine; triiodothyronine; testosterone; testosterone glucuronide; thiosulfate; thromboxane A2; UDP; UMP; uracil; urea; uridine.
Boundary reactions, extracellular, both ways: UTP; vitamin D2; vitamin D3; 19-hydroxytestosterone; galactosylglycerol; maltodecaose; XTP; estriol; etiocholanolone; D-ornithine; D-arginine; ADP-glucose; ADP-mannose; D-ribulose; creatinine; glucose-1,6-bisphosphate; L-iduronic acid; D-glucitol; G00022; G00032; orotate; pyridoxal-phosphate; xanthurenate; homovanillate; G00040; G00083; V3(NeuAc)2-Gb5Cer; n5m2masn; coproporphyrin I; coproporphyrin III; gpi_sig; dgpi_prot heparan sulfate; dem2emgacpail_prot heparan sulfate; 3-deoxy-D-glycero-D-galacto-2-nonulosonic acid; eumelanin; mem2emgacpail_prot heparan sulfate; m3gacpail_prot heparan sulfate; spermine; dolichol; glycogen; adrenic acid; eicosanoate; arachidonate; ATP; DPA; DHA; 1,2-diacylglycerol-LD-TAG pool; (4Z,7Z,10Z,13Z,16Z)-DPA; dihomo-gamma-linolenate; omega-3-arachidonic acid; elaidate; Leb Glycolipid; (S)-Glycerate; glycogenin G4G7; Glycogen, Structure 4 (Glycogenin-1,6-{2[1,4-Glc], [1,4-Glc]}); palmitate; palmitolate; cerotic acid; histamine; margaric acid; lignocerate; gamma-linolenate; 2-lysolecithin pool; 1-acylglycerol-3P pool; nervonic acid; stearate; oleate; PC-LD pool; PE-LD pool; PG-CL pool; Phytanate; PS-LD pool; pentadecylic acid; retinyl-ester; stearidonic acid; TAG-VLDL pool; (6Z,9Z,12Z,15Z,18Z,21Z)-THA; (9Z,12Z,15Z,18Z,21Z)-TPA; (6Z,9Z,12Z,15Z,18Z)-TPA; (9Z,12Z,15Z,18Z)-TTA; EPA; myristic acid; cis-vaccenic acid; cholesterol-ester pool; cholest-5-ene-3beta,7alpha,24(S)-triol; 4-aminobutanal; dGMP; dGTP; glycerone; DHAP; FAD; formaldehyde; glucose-1-phosphate; 3-keto-beta-D-galactose; lactose-6-phosphate; 3-ketolactose; uroporphyrinogen I; coproporphyrinogen I; GM1; PRPP; UDP-glucose; CDP; apoA1; MAM00186s; chitobiose; Chenodeoxycholate; taurolithocholate; glycolithocholate; tauroursodeoxycholate; glycoursodeoxycholate; sulfochenodeoxycholate; lithocholate; ursodeoxycholate; sulfoglycolithocholate; sulfotaurolithocholate; prostaglandin A1; prostaglandin A2; prostaglandin B2; prostaglandin E3; prostaglandin F1alpha; hypothiocyanite; maltopentaose; beta-casomorphin; beta-casomorphin (1-6); neocasomorphin; neocasomorphin (1-5); apelin-13; apelin-(1-12); Cyanosulfurous Acid Anion; Cyanate; kinetensin; kinetensin 1-3; kinetensin 4-8; N-acetyl-seryl-aspartyl-lysyl-proline; N-acetyl-seryl-aspartate; lysyl-proline; nitryl-chloride; gamma-CEHC-glucuronide; gamma-carboxyethyl-hydroxychroman; ceramide pool; hepoxilin A3; 3-Hydroxy Butyryl Carnitine; 3-Hydroxydodecanoylcarnitine; 3-Hydroxydecanoylcarnitine; 3-Hydroxyhexadecenoylcarnitine; 3-Hydroxyhexadecanoylcarnitine; 3-Hydroxy-Isovaleryl Carnitine; 3-Hydroxyoctadecadienoylcarnitine; 3-Hydroxyoctadecanoyl Carnitine; 3-Hydroxy-Tetradecanoyl Carnitine.
Boundary reactions, extracellular, both ways: 3-Hydroxy Tetradecenoyl-7-Carnitine; 3-Hydroxy Trans7,10-Hexadecadienoyl Carnitine; 3-Hydroxy Trans5,8Tetradecadienoyl Carnitine; Decanoyl Carnitine; Sebacoyl Carnitine; Dodecanedioyl Carnitine; Hexadecanedioic Acid Mono-L-Carnitine Ester; O-butanoylcarnitine; Succinyl Carnitine; Tiglyl Carnitine; Glutaryl Carnitine; Hexanoyl Carnitine; Adipoyl Carnitine; L-octanoylcarnitine; Suberyl Carnitine; cis-erucic acid; behenic acid; Docosanedioicacid; Isovaleryl Carnitine; trans-4-hydroxy-L-proline; carnosine; 3alpha,12alpha-dihydroxy-5beta-cholanate; Glycylsarcosine; Leucylleucine; taurodeoxycholate; FMN; ubiquinone; ubiquinol; 4-hydroxyphenylpyruvate; 3-methyl-2-oxobutyrate; 2-oxo-3-methylvalerate; 4-methyl-2-oxopentanoate; 5-methylthioadenosine; 5-oxoproline; SAH; anthranilate; 2-phospho-D-glycerate; 5-hydroxyindoleacetate; phosphocholine; L-cystathionine; dimethylglycine; ethanolamine-phosphate; sn-glycerol-3-PC; glyceraldehyde; guanidinoacetate; homocysteine; isocitrate; 4-hydroxy-2-quinolinecarboxylic acid; L-2-aminoadipate; kynurenine; PEP; quinolinate; xanthosine; 3-phospho-D-glycerate; 3-hydroxyanthranilate; UDP-glucuronate; 3-hydroxy-L-kynurenine; sn-glycerol-3-phosphate; argininosuccinate; O-acetylcarnitine; O-propanoylcarnitine; (6Z,9Z)-octadecadienoylcarnitine; octadecenoylcarnitine(5); stearoylcarnitine; L-palmitoylcarnitine; palmitoleoyl-carnitine; 8,9-EET; 12(S)-HPETE; 15(S)-HPETE; 15-Keto-Prostaglandin F2A; 21-hydroxypregnenolone; 4-hydroxyphenyllactate; 3-hydroxyisobutyrate; hydracrylate; 3-(3-Hydroxy-Phenyl)Propionate Hydroxy Derivative Glucuronide; 3-Methylhistidine; 4-acetamidobutanoate; gamma-butyrobetaine; dihydrothymine; 5,6-Dihydrouracil; 5(S)-HPETE; provitamin D3; Acetyl-Glycine; N-acetylornithine; Adipic Acid; SAM; biliverdin; (S)-2-aminobutanoate; 13(S)-HPODE; 5(S)-HETE; prostaglandin J2; lipoxin A4; lipoxin B4; anandamide; 5,6-EET; 11,12-EET; 14,15-EET; 9(10)-EpOME; 12(13)-EpOME; 6-oxo-prostaglandin F1alpha; beta-hydroxy-beta-methylbutyrate; 3-O-methyldopa; 6-trans-LTB4; 15(S)-HETrE; 15-deoxy-PGD2; androsterone sulfate; 15(S)-HEPE; leukotriene B5; 14,15-DiHETE; cortisone; Dodecanedioic Acid; (9E)-octadecenoylcarnitine; methylmalonate; Hexadecanediocacid; homogentisate; Homocitrulline; hexanoyl-CoA; linoleic-carnitine; L-pipecolate; (R)-mevalonate; L-hydroxylysine; Sebacicacid; Suberic Acid; N6,N6,N6-trimethyl-L-lysine; tetradecenoylcarnitine(5); thromboxane B2; urocanate; 10-HETE; 1-Vaccenoyl-Cholesterol, Cholesterol-Ester (18:1, Delta 11); 1-Linoleoyl-Cholesterol, Cholesterol-Ester (18:2, Delta 9, 12); 1-Gamma-Linolenoyl-Cholesterol, Cholesterol-Ester (18:3, Delta 6, 9, 12); Cholesteryl Arachidonate, Cholesterol-Ester (20:4, Delta 5,8,11,14); 1-Timnodnoyl-Cholesterol, Cholesterol-Ester (20:5, Delta 5,8,11,14,17); Cholesteryl Docosahexanoate, Cholesterol-Ester (22:6, Delta 4,7,10,13,16,19); 3-(3-Hydroxy-Phenyl)Propionate; 3-methoxytyramine; 5-aminolevulinate; D-Arabitol; N-acetyl-L-glutamate; allantoin; cis-gondoic acid; lauric acid; glycolate; phenylacetate; 3-phosphoserine; (9E)-tetradecenoic acid; hippurate; benzoate; normetanephrine; 16alpha-hydroxyestrone.
Boundary reactions, extracellular, both ways: retinal; L-Prolinylglycine; dihydrobiopterin; tetrahydrobiopterin; SM pool; L-Homocystine; F1alpha; N-acetylgalactosamine; N-acetylneuraminate; azelaic acid; 3alpha,7alpha-dihydroxy-5beta-cholestanate; 3alpha,7alpha,12alpha-trihydroxy-5beta-cholestanate; 7alpha-hydroxycholest-4-en-3-one; 7-Ketolithocholate; 2-oxobutyrate; D-gluconic acid; fumarate; Glycylproline; malate; PPi; indoleacetate; NH4+; galactitol; D-glucarate; glucuronate; putrescine; spermidine; xanthine; 4-hydroxybenzoate; 3,4-dihydroxyphenylacetate; phenylpyruvate; tyramine; 2-hydroxyphenylacetate; lanosterol; vanillylmandelate; glyoxalate; isovalerylglycine; Succinylacetone; 2-Hydroxy-Isovalerate; 2-Methyl-3-Hydroxy-Valerate; 3-Hydroxy-3-Methyl-Glutarate; 3-Hydroxy-Glutarate; 3-Hydroxy-Adipate; 3-Hydroxy-Sebacic Acid; 3-Hydoxy-Suberic Acid; 4-Hydroxy-Butyrate; N-acetyl-L-cysteine; 4-coumarate; 15(R)-HEPE; ecgonine-methyl ester; 12-hydroxy-arachidonate; 18-hydroxy-arachidonate; squalene; 5-guanidino-2-oxopentanoate; 4-androstene-3,17-dione; dehydroepiandrosterone; 16alpha-hydroxydehydroepiandrosterone; 5alpha-androstane-3,17-dione; 5alpha-androstane-3alpha,17beta-diol; estrone; 2-hydroxyestrone; 2-hydroxyestradiol-17beta; 2-methoxyestrone; 2-methoxyestradiol-17beta; 21-hydroxyallopregnanolone; 11-deoxycortisol; 11-deoxycorticosterone; pregnenolone; allopregnanolone; 17alpha-hydroxyprogesterone; 17alpha-hydroxypregnenolone; 5alpha-pregnane-3,20-dione; pregnenolone sulfate; 17alpha-hydroxypregnenolone sulfate; 24-hydroxycholesterol; 26-hydroxycholesterol; 25-hydroxycholesterol; desmosterol; cholesterol-sulfate; 3-iodo-L-tyrosine; 3,5-diiodo-L-tyrosine; 13-cis-retinoate; 9-cis-retinoate; 2,5-dihydroxybenzoate; 3,4-dihydroxymandelate; formyl-N-acetyl-5-methoxykynurenamine; peroxynitrite; (18R)-HEPE; 5(S)-HEPE; 5,15-DiHETE; 11-dehydro-thromboxane B2; 4-hydroxy-2-nonenal; homocysteine-thiolactone; gamma-glutamyl-cysteine; N8-acetylspermidine; 5-methoxytryptophol; melatonin; 6-hydroxymelatonin; picolinic acid; salsolinol; uroporphyrin I; N-methylhistamine; porphobilinogen; 1,3-diaminopropane; methylamine; propane-1,2-diol; L-xylulose; D-xylulose; malonic-dialdehyde; sphingosine; hexadecenoylcarnitine(9); imidazole-4-acetate; 5-hydroxytryptophol; 5,10-methylene-THF; protoporphyrin; aminoacetone; quinonoid dihydrobiopterin; sphinganine; selenomethionine; N1-acetylspermidine; calcitriol; pristanic acid; 12,13-hydroxyoctadec-9(z)-enoate; 9,10-hydroxyoctadec-12(Z)-enoate; fructose-1,6-bisphosphate; cocaine; 5-amino-2-oxopentanoic acid; apoC1; apoE; Dopamine 4-O-Sulphate; Dopamine-4-O-Glucuronide; Dopamine-3-O-Glucuronide; 4-S-Glutathionyl-5,6-Dihydroxyindoline; 5-S-glutathionyl-dopamine; 1,2-dehydrosalsolinol; GD3; glucosylceramide pool; GM3; CMP-N-acetylneuraminate; GD2; GD1a; 3,4-Dihydroxyphenylethanol; PI pool; 12(S)-HHT; 5-S-glutathionyl-L-dopa; Ganglioside Gm1; GM1b; NADH; Ursodeoxycholic acid 3-sulfate; 3'-S-hydroxy-pravastatin.
Boundary reactions, extracellular, both ways: 3'-S-hydroxy-pravastatin-tetranor; 6'-beta-hydroxy-lovastatin lactone form; 6'-exomethylene-lovastatin-acid form; 6'-exomethylene-lovastatin lactone form; allopurinol; deoxy-fluvastatin-dinor; fluvastatin; ibuprofen-R; 3'-hydroxy-iso-delta-4',5'-hydroxy acid form of lovastatin; lovastatin lactone form; N-desmethyl-rosuvastatin; oxypurinol; des-isoproylpropionic-acid-fluvastatin; pitavastatin; pitavastatin-M3; rosuvastatin; rosuvastatin-5S-lactone; taurine conjugate of S-ibuprofen; 1-alpha,25-dihydroxyvitamin D2; 2-arachidonoylglycerol; TAG-chylomicron pool; fatty acid-chylomicron pool; 1-acylglycerol-chylomicron pool; fatty acid-VLDL pool; 1-acylglycerol-VLDL pool; (10Z)-heptadecenoic acid; (11Z,14Z)-eicosadienoic acid; (11Z,14Z,17Z)-eicosatrienoic acid; (13Z)-eicosenoic acid; (13Z)-octadecenoic acid; (13Z,16Z)-docosadienoic acid; (7Z)-octadecenoic acid; (7Z)-tetradecenoic acid; 10,13,16,19-docosatetraenoic acid; 10,13,16-docosatriynoic acid; 12,15,18,21-tetracosatetraenoic acid; 13,16,19-docosatrienoic acid; 7-palmitoleic acid; 8,11-eicosadienoic acid; 9-eicosenoic acid; 9-heptadecylenic acid; cis-cetoleic acid; henicosanoic acid; mead acid; nonadecylic acid; physeteric acid; tricosanoic acid; tridecylic acid; ximenic acid; bile-PC pool; retinyl palmitate; biomass; chenodiol; LacCer pool; steroids; xenobiotics; arachidonate derivatives; 1,2-diacylglycerol-LD-PC pool; dehydrocholic acid; omega-muricholic acid; taurohyocholic acid; glycohyocholic acid; glycohyodeoxycholic acid; glycodehydrocholic acid; hyocholic acid; tauro-omega-muricholic acid; taurodehydrocholic acid.
Boundary reactions, extracellular, closed by default: chylomicron; SMCFA-blood-pool; heptylic acid; undecylic acid; NEFA blood pool in; VLDL; HDL; LDL; HDL remnant; NEFA blood pool out; phospholipids extracellular pool; PNP; lactose; thiamin-P; dihydroneopterin; heparan sulfate proteoglycan; chondroitin sulfate B - dermatan sulfate (IdoA2S-GalNAc4S) proteoglycan; hyaluronan biosynthesis, precursor 1; LPL; ADP-ribose; chitin-component; 1-organyl-2-lyso-sn-glycero-3-phosphocholine; 10-formyl-THF-glu(5); 10-formyl-THF-glu(6); fatty acid pool; 24R,25-dihyoxyvitamin D2; (24R)-24,25-dihydroxycalciol; 4-nitrocatechol; 4-hydroxy-tolbutamide; 4-nitrophenyl-sulfate; 5alpha-dihydrotestosterone-sulfate; pentaglutamyl-folate(DHF); pentaglutamyl-folate(THF); hexaglutamyl-folate(DHF); 6beta-hydroxytestosterone; hexaglutamyl-folate(THF); N-acetylglucosamine; VI3NeuAc-nLc6Cer; alpha-pinene-oxide; (+)-alpha-pinene; bilirubin-monoglucuronoside; (-)-trans-carveol; coumarin; deoxyadenosine; deoxyguanosine; digalactosylceramidesulfate; deoxyribose; III3Fuc-nLc6Cer; glycolipid; IV3NeuAc,III3Fuc-nLc4Cer; fucfuc132galacglcgal14acglcgalgluside heparan sulfate; fucfucfucgalacglcgal14acglcgalgluside heparan sulfate; lacto-N-fucopentaosyl-III-ceramide; fucosyl-galactosylgloboside; gal-glcnac-gal-globoside; galfucgalacglcgal14acglcgalgluside heparan sulfate; galgalgalthcrm heparan sulfate; GD1c; GP1c; GQ1b; guanine; umbelliferone; 6-hydroxypaclitaxel; IDP; leukotriene A4; maltose; maltotriose; 3-mercaptolactate-cysteine-disulfide; nifedipine; hydroxy-nifedipine; hydroxide; starch structure 1; starch structure 2; paclitaxel; thymine; tolbutamide; trehalose; 3,5,3-triiodothyronine-4-sulfate; testosterone sulfate; tyramine-O-sulfate; 12-hydroxydodecanoic acid; 14-hydroxytetradecanoic acid; 16-hydroxyhexadecanoic acid; phenylacetylglycine; itaconate; hyodeoxycholate; glycodeoxycholate; 4-nitrophenyl-phosphate; 5-L-gamma-glutamyl; agmatine; G00086; N-acetyl-D-mannosamine; spermine dialdehyde; G00079; G00082; glcnac-alpha-1,4-core 2; core 5; core 7; core 8; 4-hydroxyretinoic acid; albumin; Fatty Acid 9-Cis-Retinol; ceramide-1P pool; Ley Glycolipid; Glycogen, Structure 5 (Glycogenin-2[1,4-Glc]); (6Z,9Z)-octadecadienoic acid; cholest-5-ene-3beta,7alpha,25-triol; cholest-5-ene-3beta,7alpha,27-triol; 6-[(1S,2R)-1,2-dihydroxy-3-triphosphooxypropyl]-7,8-dihydropterin; CTP; dTMP; dTTP; isomaltose; gamma-glutamyl-beta-cyanoalanine; gamma-glutamyl-3-aminopropiononitrile; GM2; prostaglandin H2; prostaglandin I2; dTDP; L-3-cyanoalanine; antichymotrypsin; antitrypsin; fibrinogen; haptoglobin; plasminogen; prothrombin; reverse triiodthyronine; prostaglandin B1; prostaglandin C1; prostaglandin C2; prostaglandin G2; malonyl-CoA; eicosanoyl-CoA; CoA; 3-oxodocosanoyl-CoA; spermine monoaldehyde; spermidine monoaldehyde 2; spermidine dialdehyde; spermidine monoaldehyde 1; maltoheptaose; maltononaose; 2,3-cyclic-UMP; 3-UMP; kinetensin 1-7; kinetensin 1-8; neuromedin N; neuromedin N(1-4); hypochlorite; UDP-galactose; D-galactosyl-N-acylsphingosine.
Boundary reactions, extracellular, closed by default: alloxan; alpha-CEHC-glucuronide; 3-carboxy-alpha-chromanol; Malonyl Carnitine; Lauroyl Carnitine; Tetradecadienoyl Carnitine; D-alanyl-D-alanine; Beta-Glucans; Beta Glucan-Glycocholate Complex; Beta Glucan-Taurocholic Acid Complex; Beta Glucan-Taurodeoxycholic Acid Complex; Glycyl-Glycine; Gums; Guar Gum-Deoxyxholic Acid Complex; Guar Gum-Glycocholate Complex; Guar Gum-Taurocholic Acid Complex; Leucyl-Glycine; Pectin; Pectin-Deoxycholic Acid Complex; Pectin-Glycocholate Complex; Pectin-Taurocholic Acid Complex; Psyllium; Psillium-Glycocholic Acid Complex; Psyllium-Taurocholic Acid Complex; Psyllium-Taurodeoxycholic Acid Complex; S-Sulfo-L-Cysteine; cysteamine; dephospho-CoA; hypotaurine; phosphopantetheine; pantetheine; AICAR; N-carbamoyl-L-aspartate; 3-ureidopropionate; dCMP; xanthosine-5-phosphate; nicotinate ribonucleotide; orotidine-5-phosphate; 3-Methyl-Thio-Propionate; 2-oxoadipate; 3-ureidoisobutyrate; Acetyl-L-Lysine; Acetyl-Threonine; 2-Hydroxyadipic Acid; 19-Hydroxyandrost-4-Ene-3,17-Dione; N-acetylmethionine; N-acetyl-L-alanine; N-acetyl-L-asparagine; 5,12,20-TriHETE; N-formimino-L-glutamate; homocarnosine; 20-COOH-LTB4; 20-OH-LTB4; inositol-1-phosphate; N-acetyl-L-aspartate; N-(omega)-hydroxyarginine; saccharopine; Cia-5,8, Tetradecadienoic Acid; threonate; Acetyl Isoleucine (Chemspider Id: 9964364); N-Acetylleucine; Acetylhomoserine; Phenylacetylglycine_phacgly; Glycerol 2-Phosphate; L-cysteate; OAA; Phenyllactate; P-Cresol; P-Cresol Sulfate; maltotetraose; Alanyl-Arginyl-Cysteine; Alanyl-Arginyl-Glycine; Alanyl-Asparaginyl-Leucine; Alanyl-Glycyl-Lysine; Alanyl-Histidyl-Alanine; Alanyl-Lysine-Threonine; Arginyl-Alanyl-Alanine; Arginyl-Alanine-Phenylalanine; Arginyl-Alanyl-Threonine; Arginyl-Arginine; Arginyl-Arginyl-Lysine; Arginyl-Arginyl-Metheonine; Arginyl-Cystinyl-Glycine; Arginyl-Cystinyl-Serine; Arginyl-Glutamyl-Glutamate; Arginyl-Glutamyl-Proline; Arginyl-Glycyl-Glycine; Arginyl-Histidyl-Threonine; Arginyl-Leucyl-Phenylalanine; Arginyl-Lysyl-Aspartate; Arginyl-Phenylalanine-Arginine; Arginyl-Prolyl-Methionine; Arginyl-Prolyl-Threonine; Arginyl-Seryl-Serine; Argtyrval; Arginyl-Valyl-Cysteine; Arginyl-Valyl-Tryptophan; Asparaginyl-Asparaginyl-Arginine; Asparaginyl-Cysteinyl-Cysteine; Asparaginyl-Methionyl-Proline; Asparaginyl-Phenylalanyl-Aspartate; Asparaginyl-Phenylalanyl-Cysteine; Asparaginyl-Tyrosyl-Glycine; Asparaginyl-Tyrosyl-Phenylalanine; Asparaginyl-Tyrosyl-Threonine; Asparaginyl-Alanyl-Arginine; Aspartyl-Asparaginyl-Glutamate; Aspartyl-Glutamate; Aspartyl-Glutamyl-Proline; Aspartyl-Glutamyl-Tryptophan; Aspartyl-Histidyl-Cysteine; Aspartyl-Histidyl-Proline; Aspartyl-Lysyl-Glutamate; Aspartyl-Lysyl-Histidine; Aspartyl-Methionyl-Aspartate; Aspartyl-Prolyl-Lysine; Aspartyl-Valyl-Asparagine; Cystyl-Asparaginyl-Methionine; Cystyl-Aspartyl-Phenylalanine; Cystyl-Cysteine; Cystyl-Glutaminyl-Methionine; Cystyl-Glutamyl-Histidine; Cystyl-Glutamyl-Tryptophan; Cystyl-Leucyl-Threonine; Cystyl-Seryl-Methionine; Cystyl-Tyrosyl-Asparagine; Glutaminyl-Asparaginyl-Glutamine; Glutaminyl-Histidyl-Histidine; Glutaminyl-Histidyl-Lysine; Glutaminyl-Lysyl-Lysine; Glutaminyl-Lysyl-Tryptophan; Glutaminyl-Prolyl-Glutamate; Glutaminyl-Tryptophanyl-Glutamate; Glutaminyl-Tyrosyl-Leucine; Glutaminyl-Arginyl-Leucine; Glutaminyl-Asparaginyl-Leucine; Glutamyl-Glutamate; Glutamyl-Isoleucyl-Lysine; Glutamyl-Leucine; Glutamyl-Methionine; Glutamyl-Methioninyl-Histidine; Glutamyl-Threonine; Glutamyl-Threonyl-Lysine; Glutamyl-Tryptophanyl-Alanine; Glycyl-Histidyl-Asparagine; Glycyl-Histidyl-Lysine; Glycyl-Lysyl-Cysteine; Glycyl-Lysyl-Phenylalanine; Glycyl-Tyrosyl-Lysine; Glycyl-Valyl-Histidine.
Boundary reactions, extracellular, closed by default: Histidyl-Arginyl-Cysteine; Histidyl-Arginyl-Serine; Histidyl-Aspartate; Histidyl-Cystyl-Cysteine; Histidyl-Glutaminyl-Alanine; Histidyl-Glutamate; Histidyl-Glutamyl-Glutamine; Histidyl-Lysyl-Lysine; Histidyl-Histidyl-Lysine; Histidyl-Lysyl-Alanine; Histidyl-Lysyl-Glutamate; Histidyl-Lysyl-Isoleucine; Histidyl-Lysyl-Threonine; Histidyl-Lysyl-Valine; Histidyl-Methionine; Histidyl-Methionyl-Glutamine; Histidyl-Phenylalanyl-Arginine; Histidyl-Prolyl-Lysine; Histidyl-Tryptophanyl-Histidine; Isoleucyl-Arginyl-Isoleucine; Isoleucyl-Asparaginyl-Histidine; Isolecyl-Aspartate; Isolecyl-Glutaminyl-Glutamate; Isolecyl-Glycyl-Arginine; Isolecyl-Prolyl-Lysine; Isolecyl-Seryl-Arginine; Isolecyl-Tryptophanyl-Tyrosine; Leucyl-Alanyl-Arginine; Leucyl-Asparaginyl-Aspartate; Leucyl-Aspartyl-Lysine; Leucyl-Leucyl-Tryptophan; Leucyl-Proline; Leucyl-Prolyl-Arginine; Leucyl-Seryl-Tryptophan; Leucyl-Tryptophan; Leucyl-Tryptophanyl-Arginine; Leucyl-Tyrosyl-Tyrosine; Leucyl-Valine; Lysyl-Arginyl-Leucine; Lysyl-Cysteinyl-Histidine; Lysyl-Glutaminyl-Phenylalanine; Lysyl-Glutamyl-Glutamate; Lysyl-Lysyl-Lysine; Lysyl-Phenylalanyl-Isoleucine; Lysyl-Tryptophanyl-Arginine; Lysyl-Tyrosyl-Isoleucine; Lysyl-Valyl-Phenylalanine; Lysyl-Valyl-Tryptophan; Methionyl-Arginyl-Leucine; Methionyl-Asparaginyl-Tyrosine; Methionyl-Glutaminyl-Tyrosine; Methionyl-Glycyl-Arginine; Methionyl-Histidyl-Lysine; Methionyl-Methionyl-Isoleucine; Methionyl-Phenylalanyl-Arginine; Methionyl-Tryptophanyl-Phenylalanine; Phenylalanyl-Asparaginyl-Methionine; Phenylalanyl-Aspartate; Phenylalanyl-Glutaminyl-Phenylalanine; Phenylalanyl-Leucine; Phenylalanyl-Leucyl-Aspartate; Phenylalanyl-Leucyl-Histidine; Phenylalanyl-Lysyl-Alanine; Phenylalanyl-Lysyl-Proline; Phenylalanyl-Phenylalanine; Phenylalanyl-Phenylalaninyl-Asparagine; Phenylalanyl-Phenylalaninyl-Threonine; Phenylalanyl-Prolyl-Arginine; Phenylalanyl-Seryl-Tryptophan; Phenylalanyl-Threonyl-Lysine; Phenylalanyl-Tryptophanyl-Leucine; Phenylalanyl-Tyrosine; Phenylalanyl-Tyrosinyl-Glutamine; Phenylalanyl-Tyrosinyl-Lysine; Prolyl-Arginyl-Aspartate; Prolyl-Arginyl-Cysteine; Prolyl-Asparaginyl-Cysteine; Prolyl-Cysteine; Prolyl-Glutaminyl-Proline; Prolyl-Glutamatsyl-Lysine; Prolyl-Histidine; Prolyl-Histidyl-Tyrosine; Prolyl-Leucyl-Arginine; Prolyl-Lysyl-Proline; Prolyl-Phenylalanine; Prolyl-Prolyl-Arginine; Prolyl-Prolyl-Proline; Prolyl-Tryptophanyl-Lysine; Prolyl-Tryptophanyl-Threonine; Prolyl-Valyl-Glutamine; Seryl-Arginyl-Alanine; Seryl-Arginyl-Tryptophan; Seryl-Cysteinyl-Arginine; Seryl-Glycyl-Glutamate; Seryl-Lysyl-Histidine; Seryl-Phenylalanyl-Lysine; Seryl-Tryptophanyl-Histidine; Threonyl-Arginyl-Tyrosine; Threonyl-Asparaginyl-Tyrosine; Threonyl-Glutaminyl-Glutamate; Threonyl-Glutaminyl-Tyrosine; Threonyl-Histidinyl-Histidine; Threonyl-Isoleucyl-Arginine; Threonyl-Methionyl-Arginine; Threonyl-Phenylalanyl-Arginine; Threonyl-Seryl-Arginine; Threonyl-Threonyl-Arginine; Threonyl-Tyrosyl-Methionine; Tryptophanyl-Alanyl-Proline; Tryptophanyl-Arginyl-Alanine; Tryptophanyl-Aspartyl-Aspartate; Tryptophanyl-Glutaminyl-Glutamine; Tryptophanyl-Glutamyl-Glycine; Tryptophanyl-Glutamyl-Leucine; Tryptophanyl-Glutamyl-Proline; Tryptophanyl-Glutamyl-Tyrosine; Tryptophanyl-Glycyl-Leucine; Tryptophanyl-Glycyl-Phenylalanine; Tryptophanyl-Glycyl-Valine; Tryptophanyl-Histidyl-Methionine; Tryptophanyl-Isoleucyl-Lysine; Tryptophanyl-Isoleucyl-Tryptophan; Tryptophanyl-Leucyl-Valine; Tryptophanyl-Lysine; Tryptophanyl-Methionyl-Arginine; Tryptophanyl-Methionyl-Valine; Tryptophanyl-Phenylalanine; Tryptophanyl-Prolyl-Glycine; Tryptophanyl-Prolyl-Leucine; Tryptophanyl-Prolyl-Valine; Tryptophanyl-Seryl-Tyrosine; Tryptophanyl-Threonyl-Glutamate; Tryptophanyl-Threonyl-Isoleucine; Tryptophanyl-Threonyl-Tyrosine; Tryptophanyl-Tyrosyl-Glutamine; Tryptophanyl-Tyrosyl-Tyrosine; Tryptophanyl-Valyl-Aspartate; Tyrosyl-Alanine; Tyrosyl-Alaninyl-Phenylalanine; Tyrosyl-Arginyl-Glutamate; Tyrosyl-Arginyl-Serine; Tyrosyl-Aspartyl-Arginine; Tyrosyl-Cysteinyl-Glycine; Tyrosyl-Cysteinyl-Threonine; Tyrosyl-Glutamate; Tyrosyl-Leucyl-Arginine; Tyrosyl-Phenylalanyl-Tyrosine; Tyrosyl-Threonine; Tyrosyl-Tryptophanyl-Phenylalanine; Tyrosyl-Tyrosine.
Boundary reactions, extracellular, closed by default: Tyrosyl-Valyl-Methionine; Valyl-Arginyl-Glycine; Valyl-Histidyl-Asparagine; Valyl-Leucyl-Phenylalanine; Valyl-Lysyl-Tyrosine; Valyl-Phenylalanyl-Arginine; Valyl-Prolyl-Tryptophan; Valyl-Seryl-Arginine; Valyl-Tryptophanyl-Phenylalanine; Valyl-Tryptophanyl-Valine; Valyl-Valine; Tryptophanyl-Glycyl-Aspartate; Hexanoate (N-C6:0); core 4; glcnac-alpha-1,4-core 1; de-Fuc form of PA6 (wo peptide linkage); creatine-phosphate; cis-aconitate; O-methylhippurate; glycogenin G4G4; 5beta-cholestane-3alpha,7alpha,26-triol; 7alpha,12alpha-dihydroxycholest-4-en-3-one; Glycylleucine; Glycyl-Phenylalanine; maltohexaose; 2-methylbutyrylglycine; 3-methylcrotonoylglycine; N-Acetyl-Tyrosine; Vanil-Lactate; N-Acetylvanilalanine; 2-Hydroxy-3-Methyl-Valerate; 2-Methyl-3-Hydroxy-Butyrate; 3-Methyl-Glutaconate; 3-Methyl-Glutarate; Propionyl-Glycine; Mevalonate-Lactone; Tiglyl Glycine; Glutaconate; 3-Hydroxyisovaleric Acid; 5-Hydroxyhexanoic Acid; 7-Hydroxy-Octanoate; Ethylmalonic Acid; Hexanoyl-Glycine; Methyl-Succinate; Suberyl-Glycine; 7Z,10Z-Hexadecadienoic Acid; (Z,Z,Z)-7,10,13-Hexadecatrienoic Acid; Trans-Delta-2-Heptadecanoic Acid; Trans,Cis,Cis-2,11,14-Eicosatrienoic Acid; 5,8,11,14,17-Eicosapentenoic Acid; isobutyrylglycine; succinate semialdehyde; cholesterol-ester-palm; 15-deoxy-prostaglandin J2; tryptamine; N-methylsalsolinol; S-adenosylmethioninamine; apoB100; apoC2; apoC3; 5-S-Cysteinyldopamine; 6,7-dihydroxy-1,2,3,4-tetrahydroisoquinoline; 5-S-Cysteinylglycine Dopa; 5-S-cysteinyldopa; Galactosyl Glucosyl Ceramide; GA1; GD1b; GT1b; 3-Dehydrochenodeoxychollyc acid; 7oxo-3alpha-hydroxy-5beta-cholan-24-oic acid; 3-Dehydrocholic acid; 3oxo-7alpha,12alpha-Dihydroxy-5beta-cholan-24-oic acid; 3-dehydro-Deoxycholate; 3-dehydro-Lithocholate; Cholic acid-24glucuronide, CA-24G; Cholic acid 3-sulfate; Chenodeoxycholic acid-24glucuronide, CDCA-24G; Chenodeoxycholic acid-3glucuronide, CDCA-3G; Deoxycholic acid-24glucuronide, CDA-24G; Deoxycholic acid-3glucuronide, CDA-3G; Deoxycholic acid 3-sulfate; Glycocholic acid 3-sulfate; Glycochenodeoxycholic acid 3-sulfate; Glycodeoxycholic acid 3-sulfate; Glycoursodeoxycholic acid 3-sulfate; Hyocholic acid-24glucuronide, HCA-24G; Hyocholic acid-6glucuronide, HCA-6G; Hyodeoxycholic acid-24glucuronide, HDCA-24G; Hyodeoxycholic acid-6glucuronide, HDCA-6G; Hyocholic acid; gamma-Muricholate; Lithocholic acid-24glucuronide, CDCA-24G; Lithocholic acid-3glucuronide, CDCA-3G; Lithocholic acid 3-sulfate; Taurocholic acid 3-sulfate; Taurochenodeoxycholic acid 3-sulfate; Taurodeoxycholic acid 3-sulfate; Taurohyocholic acid; N-(3alpha,6alpha,7alpha-Trihydroxy-5beta-cholan-24-oyl)taurine; Tauroursodeoxycholic acid 3-sulfate; 12-HT or M-VI, 12-hydroxy tacrolimus; 13,31-O-Didesmethyl-tacrolimus; 13-O-desmethyl tacrolimus, 13-DMT or M-I; 1,4-Dihydroxy-midazolam; 13,15-O-didesmethyl tacrolimus; 15,31-O-Didesmethyl-tacrolimus; 15-DMT or M-III, 15-O-desmethyl tacrolimus; 1-hydroxy S-ibuprofen; 1-hydroxy S-ibuprofen-glucuronide; 1'-OH-midazolam-glucuronide; 1'-OH-midazolam; 2-hydroxy-atorvastatin-acid / ortho-hydroxy-atorvastatin acid; 2-hydroxy-atorvastatin-acyl-glucuronide; 2-hydroxy-atorvastatin-lactone / ortho-hydroxy-atorvastatin lactone; 2-hydroxy-atorvastatin-lactone-glucuronide; 2-hydroxy-R-ibuprofen; 2-hydroxy-S-ibuprofen; 2-hydroxy S-ibuprofen-glucuronide; 31-DMT or M-II, 31-O-desmethyl tacrolimus; 3'-alpha,5'beta-dihydroxy-pravastatin / 3'-alpha5'beta6'beta-trihydroxy pravastatin; 3',5'-dihydrodiol-simvastatin-lactone form; 3-hydroxy R-ibuprofen; 3-hydroxy S-ibuprofen; 3-hydroxy S-ibuprofen-glucuronide; 3''-hydroxy-lovastatin acid form; 3'-hydroxy-simvastatin-acid form; 3-alpha-iso-pravastatin; 3-hydroxy-acetaminophen; 4-beta-OH-gliclazide; 4-hydroxy-atorvastatin-acid / para-hydroxy-atorvastatin acid; 4-hydroxy-atorvastatin-lactone / para-hydroxy-atorvastatin lactone; 4-OH-midazolam-glucuronide; 4-OH-midazolam; 3-keto-5,6,-dihydroxy-pravastatin; 5,6-epoxy-3-alpha-iso-pravastatin; 5-hydroxy-fluvastatin; 5-hydroxy-fluvastatin-glucuronide; 6-alpha-OH-gliclazide; 6-beta-OH-gliclazide; 6-beta-OH-gliclazide-glucuronide; 6'-beta-carboxy-simvastatin-acid form; 6-epipravastatin; 6'-beta-hydroxy-methyl-simvastatin-acid form; 6'-beta-hydroxy simvastatin acid; 6-hydroxy-fluvastatin; 6-hydroxy-fluvastatin-glucuronide; 7-alpha-OH-gliclazide; 7-beta-OH-gliclazide; 7-beta-OH-gliclazide-glucuronide; 7-hydroxy-3-alpha-iso-pravastatin; acetaminophen/paracetamol; Acetaminophen glucuronide; acetaminophen-glutathione-conjugate; AM19 (cyclosporine).
Boundary reactions, extracellular, closed by default: AM1A4N (cyclosporine); AM1Ac (cyclosporine); AM1A (cyclosporine); AM1AL (cyclosporine); AM1c4N9 (cyclosporine); AM1c9 (cyclosporine); AM1c (cyclosporine); AM1c-glucuronide (cyclosporine); AM1 (cyclosporine); AM4N9 (cyclosporine); AM4N (cyclosporine); AM9 (cyclosporine); atorvastatin-acid; atorvastatin-lactone; R-carboxy ibuprofen; S-carboxy ibuprofen; S-carboxy ibuprofen glucuronide; carboxy-gliclazide; cerivastatin; cerivastatin-M1; cerivastatin-M23; cerivastatin-M24; cyclosporine; cyclosporine-sulphate; cysteine-conjugate-acetaminophen; N-desisopropyl-fluvastatin; dehydro-gliclazide; desacyl dehydro-pravastatin; 31-O-Desmethyl,19-Hydroxy,37, 39-Epoxy-tacrolimus; des-isopropyl-dihydro-fluvastatin-tetranor; des-isopropyl-dihydro-fluvastatin-tetranor-glucuronide; glucuronide-conjugate of 3-methoxy-acetaminophen; Gliclazide; glucuronide-thiomethyl-acetaminophen conjugate; ibuprofen-S; ibuprofen acyl glucuronide; Losartan-E3174/ losartan-M6; Losartan; Losartan-N1-glucuronide; Losartan-M1; Losartan-M2; Losartan-M4 (glucuronide derivative); Losartan-M5; Losartan-N2-glucuronide / Losartan-M7; Midazolam; Midazolam-glucuronide; acetaminophen-mercapturate-conjugate/N-acetyl-cysteine-acetaminophen; Methyl-hydroxy-gliclazide; acid metabolite of nifedipine; lactone form of nifedipine; Nitropyridine metabolite of nifedipine; hydroxy metabolite of nifedipine; oxypurinol-1-riboside; oxypurinol-7-riboside; pitavastatin-lactone; pravastatin; pravastatin glucuronide; sulphate-conjugate-3-methoxy-acetaminophen; simvastatin lactone form; simvastatin dihydroxy acid form; sulphate-conjugate of thiomethyl-acetaminophen; sulphate-conjugate-acetaminophen; Tacrolimus; threo-isomer of fluvastain; trans-lactone-fluvastatin; Torasemide; Torasemide-M1; Torasemide-M3; Torasemide-M5; triol metabolite of pravastatin; thiomethyl-sulphoxide-acetaminophen-glucuronide; thiomethyl-sulphoxide-acetaminophen-sulphate; 1,2-diacylglycerol-chylomicron pool; 1,2-diacylglycerol-VLDL pool; fatty acid-uptake pool; carbonate; 20-hydroxy-arachidonate; N-formyl-L-glutamate; tauro-hyodeoxycholic acid.

Subsystem: Exchange/demand reactions